Fatty acid biosynthesis in an organism or community that the file does not name
Subsystem of C. aerofaciens H1 (complicatedZ/CGP), a genome-scale metabolic model of an organism or community that the file does not name. It holds 30 reactions and 8 genes.
The model file names no subsystems; reactions are grouped by the subsystem or pathway that their identifiers have in BiGG, VMH, KEGG or MetaCyc, so a group may be only a fragment of its pathway.

1. (3R)-3-Hydroxybutanoyl-[acyl-carrier-protein] hydro-lyase (rxn05334_c0), EC 2.3.1.85, 2.3.1.86, 4.2.1.58
   (R)-3-Hydroxyoctanoyl-[acyl-carrier protein] ⇌ H2O + (2E)-Octenoyl-[acp]  (cytosol)
   Genes: AGJKEOFB_00608

2. Octanoyl-[acyl-carrier protein]:malonyl-CoA C-acyltransferase(decarboxylating, oxoacyl- and enoyl-reducing) (rxn05325_c0), EC 1.3.1.9, 2.3.1.86
   NADH + H+ + (2E)-Octenoyl-[acp] → NAD + Octanoyl-ACP  (cytosol)
   Genes: AGJKEOFB_00603

3. Octanoyl-[acyl-carrier protein]:malonyl-[acyl-carrier-protein] C-acyltransferase (decarboxylating) (rxn05343_c0), EC 2.3.1.179, 2.3.1.180, 2.3.1.41
   Octanoyl-ACP + Malonyl-acyl-carrierprotein- → CO2 + 3-oxodecanoyl-acp + ACP  (cytosol)
   Genes: AGJKEOFB_00606

4. (3R)-3-Hydroxydecanoyl-[acyl-carrier-protein]:NADP+ oxidoreductase (rxn05338_c0), EC 1.1.1.100, 2.3.1.85, 2.3.1.86
   NADP + (R)-3-Hydroxydecanoyl-[acyl-carrier protein] ⇌ NADPH + H+ + 3-oxodecanoyl-acp  (cytosol)
   Genes: AGJKEOFB_00605

5. Malonyl-CoA:[acyl-carrier-protein] S-malonyltransferase (rxn05465_c0), EC 2.3.1.39, 2.3.1.85, 2.3.1.86
   H+ + Malonyl-CoA + ACP ⇌ CoA + Malonyl-acyl-carrierprotein-  (cytosol)
   Genes: AGJKEOFB_00604 or AGJKEOFB_01186

6. butyryl-[acyl-carrier protein]:malonyl-[acyl-carrier-protein] C-acyltransferase (decarboxylating) (rxn05346_c0), EC 2.3.1.179, 2.3.1.180, 2.3.1.41
   Butyryl-ACP + Malonyl-acyl-carrierprotein- → CO2 + 3-Oxohexanoyl-[acp] + ACP  (cytosol)
   Genes: AGJKEOFB_00606

7. (3R)-3-Hydroxyhexanoyl-[acyl-carrier-protein]:NADP+ oxidoreductase (rxn05337_c0), EC 1.1.1.100, 2.3.1.85, 2.3.1.86
   NADP + D-3-Hydroxyhexanoyl-[acp] ⇌ NADPH + 3-Oxohexanoyl-[acp]  (cytosol)
   Genes: AGJKEOFB_00605

8. acetyl-CoA:[acyl-carrier-protein] S-acetyltransferase (rxn05349_c0), EC 2.3.1.179, 2.3.1.180, 2.3.1.38
   Acetyl-CoA + ACP ⇌ CoA + Acetyl-ACP  (cytosol)
   Genes: AGJKEOFB_01186

9. Acyl-[acyl-carrier-protein]:malonyl-[acyl-carrier-protein] C-acyltransferase (decarboxylating) (rxn05347_c0), EC 2.3.1.179, 2.3.1.180, 2.3.1.41
   Malonyl-acyl-carrierprotein- + Acetyl-ACP → CO2 + Acetoacetyl-ACP + ACP  (cytosol)
   Genes: AGJKEOFB_00606

10. (3R)-3-Hydroxybutanoyl-[acyl-carrier protein]:NADP+ oxidoreductase (rxn05339_c0), EC 1.1.1.100, 2.3.1.85, 2.3.1.86
   NADP + (R)-3-Hydroxybutanoyl-[acyl-carrier protein] ⇌ NADPH + Acetoacetyl-ACP  (cytosol)
   Genes: AGJKEOFB_00605

11. hexanoyl-[acyl-carrier protein]:malonyl-[acyl-carrier-protein] C-acyltransferase (decarboxylating) (rxn05350_c0), EC 2.3.1.179, 2.3.1.180, 2.3.1.41
   H+ + Hexanoyl-ACP + Malonyl-acyl-carrierprotein- → CO2 + 3-oxooctanoyl-acp + ACP  (cytosol)
   Genes: AGJKEOFB_00606

12. (3R)-3-Hydroxyoctanoyl-[acyl-carrier-protein]:NADP+ oxidoreductase (rxn05341_c0), EC 1.1.1.100, 2.3.1.85, 2.3.1.86
   NADP + (R)-3-Hydroxyoctanoyl-[acyl-carrier protein] ⇌ NADPH + H+ + 3-oxooctanoyl-acp  (cytosol)
   Genes: AGJKEOFB_00605

13. FabH (rxn08766_c0), EC 2.3.1.180
   Acetyl-CoA + Malonyl-acyl-carrierprotein- → CoA + CO2 + Acetoacetyl-ACP  (cytosol)
   Genes: AGJKEOFB_00601

14. Decanoyl-[acyl-carrier protein]:malonyl-[acyl-carrier-protein] C-acyltransferase (decarboxylating) (rxn05348_c0), EC 2.3.1.179, 2.3.1.180, 2.3.1.41
   Decanoyl-ACP + Malonyl-acyl-carrierprotein- → CO2 + 3-oxododecanoyl-acp + ACP  (cytosol)
   Genes: AGJKEOFB_00606

15. (3R)-3-Hydroxydodecanoyl-[acyl-carrier-protein]:NADP+ oxidoreductase (rxn05340_c0), EC 1.1.1.100, 2.3.1.85, 2.3.1.86
   NADP + D-3-Hydroxydodecanoyl-[acp] ⇌ NADPH + 3-oxododecanoyl-acp  (cytosol)
   Genes: AGJKEOFB_00605

16. dodecanoyl-[acyl-carrier-protein]:malonyl-[acyl-carrier-protein] C-acyltransferase (decarboxylating) (rxn05345_c0), EC 2.3.1.179, 2.3.1.180, 2.3.1.41
   Dodecanoyl-ACP + Malonyl-acyl-carrierprotein- → CO2 + 3-oxotetradecanoyl-acp + ACP  (cytosol)
   Genes: AGJKEOFB_00606

17. (3R)-3-Hydroxytetradecanoyl-[acyl-carrier-protein]:NADP+ oxidoreductase (rxn05342_c0), EC 1.1.1.100, 2.3.1.85, 2.3.1.86
   NADP + HMA ⇌ NADPH + 3-oxotetradecanoyl-acp  (cytosol)
   Genes: AGJKEOFB_00605

18. Tetradecanoyl-[acyl-carrier protein]:malonyl-[acyl-carrier-protein] C-acyltransferase (decarboxylating) (rxn05344_c0), EC 2.3.1.179, 2.3.1.180, 2.3.1.41
   Myristoyl-ACP + Malonyl-acyl-carrierprotein- → CO2 + 3-oxohexadecanoyl-acp + ACP  (cytosol)
   Genes: AGJKEOFB_00606

19. (3R)-3-Hydroxypalmitoyl-[acyl-carrier-protein]:NADP+ oxidoreductase (rxn05336_c0), EC 1.1.1.100, 2.3.1.85, 2.3.1.86
   NADP + R-3-hydroxypalmitoyl-acyl-carrierprotein- ⇌ NADPH + 3-oxohexadecanoyl-acp  (cytosol)
   Genes: AGJKEOFB_00605

20. (3R)-3-Hydroxybutanoyl-[acyl-carrier-protein] hydro-lyase (rxn05329_c0), EC 4.2.1.58
   (R)-3-Hydroxybutanoyl-[acyl-carrier protein] ⇌ H2O + But-2-enoyl-[acyl-carrier protein]  (cytosol)
   Genes: AGJKEOFB_00608

21. Butyryl-[acyl-carrier protein]:malonyl-CoA C-acyltransferase(decarboxylating, oxoacyl- and enoyl-reducing) (rxn05322_c0), EC 1.3.1.9, 2.3.1.86
   NADH + 2 H+ + But-2-enoyl-[acyl-carrier protein] → NAD + Butyryl-ACP  (cytosol)
   Genes: AGJKEOFB_00603

22. (3R)-3-Hydroxypalmitoyl-[acyl-carrier-protein] hydro-lyase (rxn05335_c0), EC 2.3.1.85, 2.3.1.86, 4.2.1.59
   HMA ⇌ H2O + (2E)-Tetradecenoyl-[acp]  (cytosol)
   Genes: AGJKEOFB_00608

23. Tetradecanoyl-[acyl-carrier protein]:malonyl-CoA C-acyltransferase(decarboxylating, oxoacyl- and enoyl-reducing) (rxn05323_c0), EC 1.3.1.9, 2.3.1.86
   NADH + 2 H+ + (2E)-Tetradecenoyl-[acp] → NAD + Myristoyl-ACP  (cytosol)
   Genes: AGJKEOFB_00603

24. Decanoyl-[acyl-carrier protein]:malonyl-CoA C-acyltransferase(decarboxylating, oxoacyl- and enoyl-reducing) (rxn05327_c0), EC 1.3.1.9, 2.3.1.86
   NADH + 2 H+ + (2E)-Decenoyl-[acp] → NAD + Decanoyl-ACP  (cytosol)
   Genes: AGJKEOFB_00603

25. (3R)-3-Hydroxybutanoyl-[acyl-carrier-protein] hydro-lyase (rxn05330_c0), EC 2.3.1.85, 2.3.1.86, 4.2.1.58
   D-3-Hydroxyhexanoyl-[acp] ⇌ H2O + (2E)-Hexenoyl-[acp]  (cytosol)
   Genes: AGJKEOFB_00608

26. Hexanoyl-[acyl-carrier protein]:malonyl-CoA C-acyltransferase(decarboxylating, oxoacyl- and enoyl-reducing) (rxn05326_c0), EC 1.3.1.9, 2.3.1.86
   NADH + H+ + (2E)-Hexenoyl-[acp] → NAD + Hexanoyl-ACP  (cytosol)
   Genes: AGJKEOFB_00603

27. (3R)-3-Hydroxybutanoyl-[acyl-carrier-protein] hydro-lyase (rxn05331_c0), EC 2.3.1.85, 2.3.1.86, 4.2.1.58
   D-3-Hydroxydodecanoyl-[acp] ⇌ H2O + (2E)-Dodecenoyl-[acp]  (cytosol)
   Genes: AGJKEOFB_00608

28. Dodecanoyl-[acyl-carrier protein]:malonyl-CoA C-acyltransferase(decarboxylating, oxoacyl- and enoyl-reducing) (rxn05324_c0), EC 1.3.1.9, 2.3.1.86
   NADH + 2 H+ + (2E)-Dodecenoyl-[acp] → NAD + Dodecanoyl-ACP  (cytosol)
   Genes: AGJKEOFB_00603

29. Acetyl-CoA:carbon-dioxide ligase (ADP-forming) (rxn00533_c0), EC 6.4.1.2
   ATP + Acetyl-CoA + H2CO3 → ADP + Phosphate + H+ + Malonyl-CoA  (cytosol)
   Genes: AGJKEOFB_00610

30. Hexadecanoyl-[acyl-carrier protein]:malonyl-CoA C-acyltransferase(decarboxylating, oxoacyl- and enoyl-reducing) (rxn05328_c0), EC 1.3.1.9, 2.3.1.86
   NADH + H+ + (2E)-Hexadecenoyl-[acp] → NAD + hexadecanoyl-acp  (cytosol)
   Genes: AGJKEOFB_00603

Genes: AGJKEOFB_00608, AGJKEOFB_00606, AGJKEOFB_00603, AGJKEOFB_00601, AGJKEOFB_00605, AGJKEOFB_00604, AGJKEOFB_01186, AGJKEOFB_00610